One subsystem of GCF_022693425.1 (pascalaldo/bigg_models_data), a genome-scale metabolic model of an organism or community that the file does not name: 8 reactions and 12 genes.
The model file names no subsystems; reactions are grouped by the subsystem or pathway that their identifiers have in BiGG, VMH, KEGG or MetaCyc, so a group may be only a fragment of its pathway.

reaction | equation | compartment | EC | gene rule | PMID
A6PAG | ATP + D-Galactose -> ADP + D-Galactose 6-phosphate + H+ | cytosol | - | CLOINNGCF_022693425_08475 | -
A6PAG2 | ATP + Beta D-Galactose -> ADP + D-Galactose 6-phosphate + H+ | cytosol | - | CLOINNGCF_022693425_08475 | -
ABFPT2 | ATP + Beta-D-fructose -> ADP + D-Fructose 6-phosphate + H+ | cytosol | - | - | -
CD6P | CTP + D-Fructose 6-phosphate -> CDP + D-Fructose 1,6-bisphosphate + H+ | cytosol | - | CLOINNGCF_022693425_05230 | -
ID6P | D-Fructose 6-phosphate + ITP -> D-Fructose 1,6-bisphosphate + H+ + IDP | cytosol | - | CLOINNGCF_022693425_05230 | -
UTP:D-fructose-6-phosphate 1-phosphotransferase EC:2.7.1.11 | D-Fructose 6-phosphate + UTP -> D-Fructose 1,6-bisphosphate + H+ + UDP | cytosol | - | CLOINNGCF_022693425_05230 | -
D Fructose 1 phosphate D glyceraldehyde 3 phosphate lyase | D-Fructose 1-phosphate <-> Dihydroxyacetone phosphate + D-Glyceraldehyde | cytosol | 4.1.2.13 | CLOINNGCF_022693425_06950 or CLOINNGCF_022693425_07895 or CLOINNGCF_022693425_07950 or CLOINNGCF_022693425_12145 or CLOINNGCF_022693425_13320 or CLOINNGCF_022693425_13485 or CLOINNGCF_022693425_20075 | -
D sorbitol dehydrogenase  D fructose producing | Nicotinamide adenine dinucleotide + D-Sorbitol -> D-Fructose + H+ + Nicotinamide adenine dinucleotide - reduced | cytosol | 1.1.1.14, 1.1.1.15 | CLOINNGCF_022693425_02615 or CLOINNGCF_022693425_13480 or CLOINNGCF_022693425_13680 | -

Subsystem: Fructose and mannose metabolism